One subsystem of Path2Models BMID000000142768, a genome-scale metabolic model of Chlamydia trachomatis L1/1322/p2: 48 reactions and 38 genes.
The model assigns no subsystems; reactions are grouped by the KEGG pathway of their KEGG reaction, so a group may be only a fragment of its pathway. Arrows are two-way because the pipeline did not curate directions.

1. ATP:pyruvate 2-O-phosphotransferase, EC 2.7.1.40
   pyruvate + ATP <-> H(+) + ADP + phosphoenolpyruvate  (intracellular)
   Genes: L11322_00343 or L11322_00526 or MetaCyc_GJU4_351_MONOMER

2. GTP:pyruvate 2-O-phosphotransferase, EC 2.7.1.40
   H(+) + pyruvate + GTP <-> H(+) + GDP(2-) + phosphoenolpyruvate  (intracellular)
   Genes: L11322_00343 or L11322_00526

3. 2'-Deoxyguanosine 5'-diphosphate:oxidized-thioredoxin 2'-oxidoreductase, EC 1.17.4.1
   thioredoxin + GDP(2-) <-> thioredoxin disulfide + H2O + dGDP  (intracellular)
   Genes: L11322_00880 or L11322_00881 or MetaCyc_GJU4_880_MONOMER or MetaCyc_GJU4_881_MONOMER

4. ATP:dGMP phosphotransferase, EC 2.7.4.12, 2.7.4.8
   dGDP + ADP <-> ATP + dGMP(2-)  (intracellular)
   Genes: L11322_00032

5. 2'-Deoxyguanosine 5'-monophosphate phosphohydrolase, EC 3.1.3.2, 3.1.3.31, 3.1.3.5, 3.1.3.6, 3.6.1.11
   H2O + dGMP(2-) <-> 2'-deoxyguanosine + phosphate  (intracellular)
   Genes: L11322_00222

6. ATP:deoxyguanosine 5'-phosphotransferase, EC 2.7.1.113, 2.7.1.74
   H(+) + dGMP(2-) + ADP <-> ATP + 2'-deoxyguanosine  (intracellular)
   Genes: L11322_00222

7. 2'-Deoxyguanosine 5'-triphosphate diphosphohydrolase, EC 3.5.4.25, 3.6.1.-, 3.6.1.19, 3.6.1.23, 3.6.1.55, 3.6.1.56
   H2O + dGTP(3-) <-> H(+) + diphosphate(3-) + dGMP(2-)  (intracellular)
   Genes: L11322_00636

8. ATP:polynucleotide adenylyltransferase, EC 2.7.7.19, 2.7.7.48, 2.7.7.6
   ATP + A 3'-phosphopolynucleotide <-> diphosphate(3-) + A 3'-phosphopolynucleotide  (intracellular)
   Genes: L11322_00320 or L11322_00321 or L11322_00534

9. polyribonucleotide:phosphate adenylyltransferase, EC 2.7.7.8
   A 3'-phosphopolynucleotide + phosphate <-> A 3'-phosphopolynucleotide + ADP  (intracellular)
   Genes: L11322_00896

10. polyribonucleotide:phosphate guanylyltransferase, EC 2.7.7.8
   A 3'-phosphopolynucleotide + phosphate <-> GDP(2-) + A 3'-phosphopolynucleotide  (intracellular)
   Genes: L11322_00896

11. GTP:RNA guanylyltransferase (DNA-directed), EC 2.7.7.48, 2.7.7.6
   A 3'-phosphopolynucleotide + GTP <-> diphosphate(3-) + A 3'-phosphopolynucleotide  (intracellular)
   Genes: L11322_00320 or L11322_00321 or L11322_00534

12. Deoxyadenosine 5'-triphosphate:DNA deoxynucleotidyltransferase (DNA-directed), EC 2.7.7.7
   diphosphate(3-) + DNA <-> dATP + DNA  (intracellular)
   Genes: L11322_00049 or L11322_00078 or L11322_00189 or L11322_00267 or L11322_00345 or L11322_00518 or L11322_00563 or L11322_00573

13. ATP:dADP phosphotransferase, EC 2.7.4.6
   ATP + dADP <-> dATP + ADP  (intracellular)
   Genes: L11322_00526 or L11322_00343 or MetaCyc_GJU4_531_MONOMER

14. dATP:pyruvate 2-O-phosphotransferase, EC 2.7.1.40
   pyruvate + dATP <-> H(+) + dADP + phosphoenolpyruvate  (intracellular)
   Genes: L11322_00343 or L11322_00526

15. 2'-Deoxyadenosine 5'-diphosphate:oxidized-thioredoxin 2'-oxidoreductase, EC 1.17.4.1
   thioredoxin + ADP <-> thioredoxin disulfide + H2O + dADP  (intracellular)
   Genes: L11322_00880 or L11322_00881 or MetaCyc_GJU4_880_MONOMER or MetaCyc_GJU4_881_MONOMER

16. ATP:dAMP phosphotransferase, EC 2.7.4.11, 2.7.4.3
   dADP + ADP <-> ATP + dAMP  (intracellular)
   Genes: L11322_00130

17. 2'-Deoxyadenosine 5'-monophosphate phosphohydrolase, EC 3.1.3.5
   H2O + dAMP <-> 2'-deoxyadenosine + phosphate  (intracellular)
   Genes: L11322_00222

18. ATP:deoxyadenosine 5'-phosphotransferase, EC 2.7.1.74, 2.7.1.76
   H(+) + dAMP + ADP <-> ATP + 2'-deoxyadenosine  (intracellular)
   Genes: L11322_00222

19. dGTP:pyruvate 2-O-phosphotransferase, EC 2.7.1.40
   pyruvate + dGTP(3-) <-> H(+) + dGDP + phosphoenolpyruvate  (intracellular)
   Genes: L11322_00343 or L11322_00526

20. ATP:dGDP phosphotransferase, EC 2.7.4.6
   H(+) + ATP + dGDP <-> dGTP(3-) + ADP  (intracellular)
   Genes: L11322_00526 or L11322_00343 or MetaCyc_GJU4_531_MONOMER

21. Deoxyguanosine 5'-triphosphate:DNA deoxynucleotidyltransferase (DNA-directed), EC 2.7.7.7
   diphosphate(3-) + DNA <-> dGTP(3-) + DNA  (intracellular)
   Genes: L11322_00049 or L11322_00078 or L11322_00189 or L11322_00267 or L11322_00345 or L11322_00518 or L11322_00563 or L11322_00573

22. Inosine 5'-triphosphate pyrophosphohydrolase, EC 3.6.1.-, 3.6.1.19, 3.6.1.8
   H2O + ITP(3-) <-> H(+) + diphosphate(3-) + IMP(2-)  (intracellular)
   Genes: L11322_00636

23. Inosine 5'-monophosphate phosphohydrolase, EC 3.1.3.1, 3.1.3.31, 3.1.3.5
   inosine + phosphate <-> IMP(2-) + H2O  (intracellular)
   Genes: L11322_00222 or MetaCyc_GJU4_229_MONOMER

24. IMP:NAD+ oxidoreductase, EC 1.1.1.205
   H(+) + NADH(2-) + 5'-xanthylate(2-) <-> IMP(2-) + H2O + NAD(+)  (intracellular)

25. IMP:L-aspartate ligase (GDP-forming), EC 6.3.4.4
   H(+) + IMP(2-) + L-aspartate(1-) + GTP <-> 2 H(+) + GDP(2-) + N(6)-(1,2-dicarboxylatoethyl)-AMP(4-) + phosphate  (intracellular)

26. N6-(1,2-dicarboxyethyl)AMP AMP-lyase (fumarate-forming), EC 4.3.2.2
   AMP + fumarate(2-) <-> N(6)-(1,2-dicarboxylatoethyl)-AMP(4-)  (intracellular)

27. ATP:GMP phosphotransferase, EC 2.7.4.8
   H(+) + GMP(3-) + ATP <-> GDP(2-) + ADP  (intracellular)
   Genes: L11322_00032 or MetaCyc_GJU4_31_MONOMER

28. ATP:GDP phosphotransferase, EC 2.7.4.6, 2.7.4.8
   H(+) + GTP + ADP <-> ATP + GDP(2-)  (intracellular)
   Genes: L11322_00526 or L11322_00343 or MetaCyc_GJU4_531_MONOMER

29. GTP diphosphohydrolase (diphosphate-forming), EC 3.5.4.25, 3.6.1.19, 3.6.1.55, 3.6.1.8, 3.6.1.9
   H2O + GTP <-> H(+) + diphosphate(3-) + GMP(3-)  (intracellular)
   Genes: L11322_00636

30. Guanosine 5'-monophosphate phosphohydrolase, EC 3.1.3.1, 3.1.3.2, 3.1.3.25, 3.1.3.31, 3.1.3.5, 3.1.3.6, 3.6.1.11
   guanosine + phosphate <-> GMP(3-) + H2O  (intracellular)
   Genes: L11322_00222 or MetaCyc_GJU4_229_MONOMER

31. GMP:diphosphate 5-phospho-alpha-D-ribosyltransferase, EC 2.4.2.22, 2.4.2.7, 2.4.2.8
   guanine + 5-phosphoribosyl diphosphate <-> diphosphate(3-) + GMP(3-)  (intracellular)

32. Xanthosine-5'-phosphate:L-glutamine amido-ligase (AMP-forming), EC 6.3.4.1, 6.3.5.2
   H2O + 5'-xanthylate(2-) + ATP + L-glutamine zwitterion <-> 2 H(+) + diphosphate(3-) + GMP(3-) + AMP + L-glutamate  (intracellular)

33. Xanthosine-5'-phosphate:ammonia ligase (AMP-forming), EC 6.3.4.1, 6.3.5.2
   2 H(+) + diphosphate(3-) + GMP(3-) + AMP <-> NH4(+) + 5'-xanthylate(2-) + ATP  (intracellular)

34. Xanthosine 5'-phosphate phosphohydrolase, EC 3.1.3.5
   H2O + 5'-xanthylate(2-) <-> xanthosine + phosphate  (intracellular)
   Genes: L11322_00222 or MetaCyc_GJU4_229_MONOMER

35. XTP pyrophosphohydrolase, EC 3.6.1.-, 3.6.1.19
   H(+) + diphosphate(3-) + 5'-xanthylate(2-) <-> XTP(3-) + H2O  (intracellular)
   Genes: L11322_00636

36. 2'-Deoxyinosine-5'-triphosphate pyrophosphohydrolase, EC 3.6.1.-, 3.6.1.19
   dITP + H2O <-> H(+) + diphosphate(3-) + dIMP  (intracellular)
   Genes: L11322_00636

37. AMP:diphosphate phospho-D-ribosyltransferase, EC 2.4.2.7, 2.4.2.8
   adenine + 5-phosphoribosyl diphosphate <-> diphosphate(3-) + AMP  (intracellular)

38. ATP:ADP phosphatransferase, EC 2.4.2.12, 2.7.4.6, 3.6.4.10
   ATP + ADP <-> ATP + ADP  (intracellular)
   Genes: L11322_00526 or L11322_00343

39. ATP:AMP phosphotransferase, EC 2.7.4.3
   AMP + ATP <-> 2 ADP  (intracellular)
   Genes: L11322_00130 or MetaCyc_GJU4_132_MONOMER

40. ATP:IDP phosphotransferase, EC 2.7.4.6
   H(+) + ATP + IDP <-> ITP(3-) + ADP  (intracellular)
   Genes: L11322_00526

41. ATP:dIDP phosphotransferase, EC 2.7.4.6
   dIDP + ATP <-> dITP + ADP  (intracellular)
   Genes: L11322_00526

42. ATP phosphohydrolase, EC 3.6.3.6
   H2O + ATP <-> H(+) + ADP + phosphate  (intracellular)
   Genes: L11322_00310 or L11322_00311 or L11322_00312 or L11322_00313 or L11322_00314 or L11322_00316 or MetaCyc_GJU4_935_MONOMER or MetaCyc_GJU4_641_MONOMER

43. ATP:adenylylsulfate 3'-phosphotransferase, EC 2.7.1.25
   H(+) + 3'-phosphoadenosine-5'-phosphosulfate + ADP <-> adenosine 5'-phosphosulfate + ATP  (intracellular)
   Genes: L11322_00823

44. ATP:adenosine 5'-phosphotransferase, EC 2.7.1.20, 2.7.1.74
   H(+) + AMP + ADP <-> adenosine + ATP  (intracellular)
   Genes: L11322_00222

45. Adenosine 5'-monophosphate phosphohydrolase, EC 3.1.3.1, 3.1.3.2, 3.1.3.31, 3.1.3.5, 3.1.3.6, 3.6.1.11, 3.6.1.5, 3.6.1.9
   adenosine + phosphate <-> AMP + H2O  (intracellular)
   Genes: L11322_00222 or MetaCyc_GJU4_229_MONOMER

46. Adenosine:phosphate alpha-D-ribosyltransferase, EC 2.4.2.1, 2.4.2.28
   adenosine + phosphate <-> adenine + alpha-D-ribose 1-phosphate(2-)  (intracellular)

47. AMP phosphoribohydrolase, EC 3.2.2.4
   adenine + D-ribose 5-phosphate <-> AMP + H2O  (intracellular)
   Genes: L11322_00799 or MetaCyc_GJU4_799_MONOMER

48. guanosine:phosphate alpha-D-ribosyltransferase, EC 2.4.2.1, 2.4.2.15
   guanine + alpha-D-ribose 1-phosphate(2-) <-> guanosine + phosphate  (intracellular)

Subsystem: Purine metabolism